Path2Models BMID000000141005: Pentose and glucuronate interconversions
Organism: Pseudoxanthomonas spadix (strain BD-a59)
4 reactions and 8 genes.
The model assigns no subsystems; reactions are grouped by the KEGG pathway of their KEGG reaction, so a group may be only a fragment of its pathway. Arrows are two-way because the pipeline did not curate directions.

1. D-Ribulose-5-phosphate 3-epimerase, EC 5.1.3.1
   D-xylulose 5-phosphate(2-) <=> D-ribulose 5-phosphate(2-)  (intracellular)
   Genes: DSC_15550 or MetaCyc_GH5V_2950_MONOMER

2. UTP:alpha-D-glucose-1-phosphate uridylyltransferase, EC 2.7.7.9
   H(+) + diphosphate(3-) + UDP-D-glucose(2-) <=> H(+) + UTP (3-) + alpha-D-glucose 1-phosphate(2-)  (intracellular)
   Genes: DSC_10340 or MetaCyc_GH5V_1885_MONOMER

3. UDP-glucose:NAD+ 6-oxidoreductase, EC 1.1.1.22
   H2O + UDP-D-glucose(2-) + 2 NAD(+) <=> 3 H(+) + 2 NADH(2-) + UDP-alpha-D-glucuronate(3-)  (intracellular)
   Genes: DSC_02540 or MetaCyc_GH5V_312_MONOMER

4. 2,5-dioxopentanoate:NADP+ 5-oxidoreductase, EC 1.2.1.-, 1.2.1.26, 1.2.1.3
   H2O + NADP(+) + 2,5-dioxopentanoate <=> 2 H(+) + 2-oxoglutarate + NADPH  (intracellular)
   Genes: DSC_01640 or DSC_14640